Pathway: ABC transporters - Shigella flexneri 301 (serotype 2a)
KEGG pathway sfl02010
Organism: Shigella flexneri 301 (serotype 2a) (Prokaryotes > Bacteria > Enterobacteria > Shigella)
Genes are placed on KEGG's reference pathway by orthology. The organism may not use every step.
Class: Environmental Information Processing > Membrane transport

## Interactions and regulation (reference wiring, genes placed by orthology)
- Sulfate/Thiosulfate is linked to the complex of SF2476a [cysA] + cysU + cysP (relation type not given).
- Orthophosphate is linked to the complex of pstB + pstA + pstC + pstS (relation type not given).
- L-Lysine/L-Arginine/L-Ornithine is linked to the complex of argT + hisQ + hisM + hisP (relation type not given).
- L-Glutamine is linked to the complex of glnQ + glnP + glnH (relation type not given).
- Orthophosphoric monoester is linked to the complex of phnC + phnD (relation type not given).
- L-Histidine is linked to the complex of hisP + hisQ + hisM + hisJ (relation type not given).
- Taurine is linked to the complex of tauB + tauC + tauA (relation type not given).
- Alkanesulfonate is linked to the complex of ssuB + SF0931 [ssuC] + ycbO (relation type not given).
- L-Arginine is linked to the complex of artP + artQ + artM + artI + artJ (relation type not given).
- L-Glutamate/L-Aspartate is linked to the complex of gltL + gltJ + gltK + ybeJ (relation type not given).
- Spermidine/Putrescine is linked to the complex of potA + potB + potC + potD (relation type not given).
- Thiamine is linked to the complex of thiQ + thiP + tbpA (relation type not given).
- Molybdate is linked to the complex of modF + modC + modB + modA (relation type not given).
- L-Cystine is linked to the complex of yecC + yecS + SF1963 [tcyA] (relation type not given).
- L-Amino acid is linked to the complex of yhdZ + yhdY + yhdW (relation type not given).
- Lipoprotein is linked to the complex of lolD + ycfU/ycfW (relation type not given).
- Putrescine is linked to the complex of potI + potG + potF + potH (relation type not given).
- Lipopolysaccharide is linked to the complex of yhbG + yjgQ/SF3026 [lptG] + yjgP/SF3027 [lptF] (relation type not given).
- Heme is linked to the complex of ccmA + ccmB + ccmC (relation type not given).
- Maltose/Maltodextrin is linked to the complex of malK/ycjV + malG + malF + malE (relation type not given).
- Betaine/Choline/L-Proline is linked to the complex of proV + proW + proX (relation type not given).
- Betaine/Choline/L-Proline is linked to the complex of yehX + yehW/yehY + yehZ (relation type not given).
- Galactose oligosaccharide/Cyclomaltodextrin/Maltodextrin is linked to malK/ycjV (relation type not given).
- L-Valine/L-Leucine/L-Isoleucine is linked to the complex of livF + livG + livM + livH + livK/livJ (relation type not given).
- Melibiose/Raffinose/Isomaltotriose is linked to ycjV (relation type not given).
- Mannitol/D-Sorbitol is linked to malK/ycjV (relation type not given).
- D-Methionine is linked to the complex of metN + yaeE + metQ (relation type not given).
- Sucrose/Maltose/alpha,alpha-Trehalose is linked to ycjV (relation type not given).
- Oligopeptide is linked to the complex of oppF + oppD + oppC + oppB + oppA/SF1841 [oppA] (relation type not given).
- Dipeptide/Heme/5-Aminolevulinate is linked to the complex of dppF + dppD + dppC + dppB + dppA (relation type not given).
- alpha,alpha-Trehalose/Maltose is linked to malK (relation type not given).
- Glutathione is linked to the complex of SF0779 [gsiA] + SF0782 [gsiD] + SF0781 [gsiC] + SF0780 [gsiB] (relation type not given).
- Nickel(2+) is linked to the complex of nikE + nikD + nikC + nikB + nikA (relation type not given).
- Cellobiose is linked to ycjV (relation type not given).
- alpha-1,5-L-Arabinobiose/alpha-1,5-L-Arabinotriose/alpha-1,5-L-Arabinotetraose is linked to ycjV (relation type not given).
- Chitobiose is linked to ycjV (relation type not given).
- Phospholipid is linked to the complex of vpsA + vpsB + yrbC + vpsC + yrbB (relation type not given).
- Vitamin B12 is linked to the complex of btuD + btuC + yadT (relation type not given).
- Coelichelin/Fe-enterobactin is linked to the complex of fepB + fepD + fepC + fepG (relation type not given).
- Fe(III)hydroxamate is linked to the complex of fhuD + fhuB + fhuC (relation type not given).
- D-Glucose/D-Mannose is linked to ycjV (relation type not given).
- Zinc cation is linked to the complex of znuC + yebL (relation type not given).
- Fe2+/Manganese is linked to the complex of sitB + sitD + sitC + sitA (relation type not given).
- L-Arabinose is linked to the complex of araG + araH (relation type not given).
- Methyl beta-D-galactoside is linked to the complex of mglA + mglC + mglB (relation type not given).
- D-Xylose is linked to the complex of xylG + xylH + xylF (relation type not given).
- AI-2/D-Ribose/D-Xylose is linked to rbsC (relation type not given).
- D-Galactofuranose is linked to the complex of ytfR + ytfT (relation type not given).
- AI-2 is linked to the complex of SF1583 [lsrA] + ydeZ + ydeY (relation type not given).
- Biotin is linked to the complex of SF2916 [ecfA1] + SF2917 [ecfA2] (relation type not given).
- sn-Glycerol 3-phosphate is linked to the complex of ugpE + ugpA + ugpB (relation type not given).

## Genes
- cysP (SF2479): thiosulfate transporter subunit [K02048]
- sbp (SF3995): sulfate transporter subunit [K23163]
- cysU (SF2478): sulfate/thiosulfate transporter subunit [K02046]
- SF2476a: sulfate ABC transporter ATP-binding protein [K02045; EC 7.3.2.3]
- tauA (SF0253): taurine ABC transporter substrate-binding subunit [K15551]
- tauC (SF0251): taurine ABC transporter permease [K15552]
- tauB (SF0252): taurine ABC transporter ATP-binding subunit [K10831; EC 7.6.2.7]
- ycbO (SF0935): hypothetical protein [K15553]
- SF0931: taurine transport system permease-like protein [K15554]
- ssuB (SF0930): aliphatic sulfonates ABC transporter ATP-binding protein [K15555; EC 7.6.2.14]
- modA (SF0541): molybdate transporter substrate-binding protein [K02020]
- modB (SF0540): molybdate ABC transporter permease [K02018]
- modC (SF0539): molybdate transporter ATP-binding protein [K02017; EC 7.3.2.5]
- modF (SF0544): molybdenum transport ATP-binding protein ModF [K05776]
- tbpA (SF0063): thiamine ABC transporter substrate-binding subunit [K02064]
- thiP (SF0062): thiamine ABC transporter permease [K02063]
- thiQ (SF0061): thiamine ABC transporter ATP-binding subunit [K02062; EC 7.6.2.15]
- potD (SF1125): spermidine/putrescine ABC transporter substrate-binding protein [K11069]
- potC (SF1126): spermidine/putrescine ABC transporter permease [K11070]
- potB (SF1127): spermidine/putrescine ABC transporter permease [K11071]
- potA (SF1128): putrescine/spermidine ABC transporter ATPase [K11072; EC 7.6.2.11]
- potF (SF0808): putrescine ABC transporter substrate-binding protein [K11073]
- potI (SF0811): putrescine ABC transporter permease [K11074]
- potH (SF0810): putrescine ABC transporter permease [K11075]
- potG (SF0809): putrescine ABC transporter ATP-binding protein [K11076; EC 7.6.2.16]
- proX (SF2707): glycine betaine transporter periplasmic subunit [K02002]
- proW (SF2706): glycine betaine transporter membrane protein [K02001]
- proV (SF2705): glycine betaine transporter ATP-binding subunit [K02000; EC 7.6.2.9]
- yehZ (SF2216): transport system permease [K05845]
- yehW (SF2213): transport system permease [K05846]
- yehY (SF2215): transport system permease [K05846]
- yehX (SF2214): ABC transporter ATP-binding protein [K05847; EC 7.6.2.9]
- malE (SF4171): maltose ABC transporter substrate-binding protein [K10108]
- malF (SF4172): maltose transporter membrane protein [K10109]
- malG (SF4173): maltose ABC transporter permease [K10110]
- malK (SF4170): maltose ABC transporter ATP-binding protein [K10111; EC 7.5.2.-]
- ycjV (SF1324): ABC transporter ATP-binding protein [K10112; EC 7.5.2.-]
- yphD (SF2593): transport system permease [K23546]
- yphE (SF2594): ABC transporter ATP-binding protein [K23547]
- yrbC (SF3232): ABC transporter substrate-binding protein MlaC [K07323]
- vpsC (SF3233): cytoplasmic membrane protein [K02067]
- vpsB (SF3234): hypothetical protein [K02066]
- yrbB (SF3231): hypothetical protein [K07122]
- vpsA (SF3235): ABC transporter ATP-binding protein [K02065]
- rbsC (SF3833): ribose ABC transporter permease [K10440]
- rbsD (SF3829): D-ribose pyranase [K06726; EC 5.4.99.62]
- araH (SF1945): L-arabinose transporter permease [K10538]
- araG (SF1946): L-arabinose transporter ATP-binding protein [K10539; EC 7.5.2.12]
- ytfT (SF4261): transport system permease [K23509]
- ytfR (SF4262): ABC transporter ATP-binding protein [K10820; EC 7.5.2.9]
- mglB (SF2235): methyl-galactoside ABC transporter substrate-binding protein MglB [K10540]
- mglC (SF2233): methyl-galactoside ABC transporter permease [K10541]
- mglA (SF2234): galactose/methyl galaxtoside transporter ATP-binding protein [K10542; EC 7.5.2.11]
- xylF (SF3610): D-xylose transporter subunit XylF [K10543]
- xylH (SF3612): xylose transporter membrane subunit [K10544]
- xylG (SF3611): xylose transporter ATP-binding subunit [K10545; EC 7.5.2.10]
- ugpB (SF3471): glycerol-3-phosphate ABC transporter substrate-binding protein [K05813]
- ugpA (SF3470): glycerol-3-phosphate transporter permease [K05814]
- ugpE (SF3469): glycerol-3-phosphate ABC transporter permease [K05815]
- pstS (SF3727): phosphate ABC transporter substrate-binding protein [K02040]
- pstC (SF3728): high-affinity phosphate ABC transporter permease [K02037]
- pstA (SF3729): phosphate ABC transporter permease subunit PtsA [K02038]
- pstB (SF3730): phosphate ABC transporter ATP-binding protein PstB [K02036; EC 7.3.2.1]
- phnD (SF4118): phosphonate transporter substrate-binding protein [K02044]
- phnC (SF4117): phosphonate/organophosphate ester transporter subunit [K02041; EC 7.3.2.2]
- argT (SF2386): lysine/arginine/ornithine ABC transporter substrate-binding protein [K10013]
- hisM (SF2383): histidine/lysine/arginine/ornithine ABC transporter permease HisM [K10015]
- hisQ (SF2384): histidine/lysine/arginine/ornithine ABC transporter permease HisQ [K10016]
- hisP (SF2382): histidine/lysine/arginine/ornithine ABC transporter ATP-binding protein [K10017; EC 7.4.2.1]
- hisJ (SF2385): histidine ABC transporter substrate-binding protein HisJ [K10014]
- glnH (SF0762): glutamine ABC transporter substrate-binding protein [K10036]
- glnP (SF0761): glutamine ABC transporter permease [K10037]
- glnQ (SF0760): glutamine ABC transporter ATP-binding protein [K10038; EC 7.4.2.1]
- artJ (SF0814): arginine ABC transporter substrate-binding protein [K09996]
- artI (SF0817): arginine ABC transporter substrate-binding protein [K09997]
- artM (SF0815): arginine transporter permease subunit ArtM [K09998]
- artQ (SF0816): arginine transporter permease subunit ArtQ [K09999]
- artP (SF0818): arginine transporter ATP-binding subunit [K10000; EC 7.4.2.1]
- ybeJ (SF0626): glutamate and aspartate transporter subunit [K10001]
- gltK (SF0628): glutamate/aspartate transport system permease GltK [K10002]
- gltJ (SF0627): glutamate/aspartate transport system permease [K10003]
- gltL (SF0629): glutamate/aspartate ABC transporter ATP-binding protein [K10004; EC 7.4.2.1]
- yhdW (SF3304): substrate-binding transport protein [K09969]
- yhdW (SF3520): substrate-binding transport protein [K09969]
- yhdY (SF3309): transport system permease [K09971]
- yhdZ (SF3310): ABC transporter ATP-binding protein [K09972; EC 7.4.2.1]
- SF1963: cystine transporter subunit [K02424]
- yecS (SF1961): amino acid ABC transporter permease [K10009]
- yecC (SF1960): amino acid ABC transporter ATP-binding protein YecC [K10010; EC 7.4.2.1]
- livK (SF3476): leucine ABC transporter substrate-binding protein LivK [K01999]
- livJ (SF3478): leucine ABC transporter substrate-binding protein LivK [K01999]
- livH (SF3475): branched-chain amino acid ABC transporter permease [K01997]
- livM (SF3474): leucine/isoleucine/valine ABC transporter permease [K01998]
- livG (SF3473): ABC transporter ATP-binding protein [K01995]
- livF (SF3472): ABC transporter ATP-binding protein [K01996]
- metQ (SF0188): DL-methionine transporter substrate-binding protein [K02073]
- yaeE (SF0189): DL-methionine transporter permease [K02072]
- metN (SF0190): DL-methionine transporter ATP-binding protein [K02071]
- oppA (SF1244): oligopeptide ABC transporter substrate-binding protein OppA [K15580]
- SF1841: transport protein [K15580]
- oppB (SF1245): oligopeptide ABC transporter permease OppB [K15581]
- oppC (SF1246): oligopeptide ABC transporter permease OppC [K15582]
- oppD (SF1247): oligopeptide ABC transporter ATP-binding protein OppD [K15583]
- oppF (SF1248): oligopeptide ABC transporter ATP-binding protein OppF [K10823]
- dppA (SF3579): dipeptide transport protein [K12368]
- dppB (SF3578): dipeptide transporter permease DppB [K12369]
- dppC (SF3577): dipeptide transporter [K12370]
- dppD (SF3576): dipeptide transporter ATP-binding protein [K12371]
- dppF (SF3575): dipeptide transporter ATP-binding protein [K12372]
- sapA (SF1299): antimicrobial peptide ABC transporter substrate-binding protein SapA [K19226]
- sapB (SF1298): antimicrobial peptide ABC transporter permease SapB [K19227]
- sapC (SF1297): antimicrobial peptide ABC transporter permease SapC [K19228]
- sapD (SF1296): antimicrobial peptide ABC transporter ATP-binding protein [K19229]
- sapF (SF1295): antimicrobial peptide ABC transporter ATP-binding protein SapF [K19230]
- nikA (SF3494): nickel ABC transporter substrate-binding protein [K15584]
- nikB (SF3495): nickel ABC transporter permease NikB [K15585]
- nikC (SF3496): nickel ABC transporter permease NikC [K15586]
- nikD (SF3497): nickel ABC transporter ATP-binding protein NikD [K15587; EC 7.2.2.11]
- nikE (SF3498): nickel ABC transporter ATP-binding protein NikE [K10824; EC 7.2.2.11]
- SF0780: glutathione ABC transporter substrate-binding protein GsiB [K13889]
- SF0781: glutathione ABC transporter permease GsiC [K13890]
- SF0782: glutathione ABC transporter permease GsiD [K13891]
- SF0779: glutathione ABC transporter ATP-binding protein [K13892]
- yejA (SF2264): hypothetical protein [K13893]
- yejB (SF2265): microcin C ABC transporter permease YejB [K13894]
- yejE (SF2266): microcin C ABC transporter permease [K13895]
- yejF (SF2267): microcin C ABC transporter ATP-binding protein YejF [K13896]
- fepB (SF0506): iron-enterobactin ABC transporter substrate-binding protein [K23185]
- fepD (SF0504): iron-enterobactin ABC transporter permease [K23186]
- fepG (SF0503): iron-enterobactin ABC transporter permease [K23187]
- fepC (SF0502): iron-enterobactin ABC transporter ATP-binding protein [K23188; EC 7.2.2.17, 7.2.2.-]
- fhuD (SF0144): iron-hydroxamate ABC transporter substrate-binding protein [K23227]
- fhuB (SF0145): iron-hydroxamate ABC transporter permease [K23228]
- fhuC (SF0143): iron-hydroxamate ABC transporter ATP-binding protein [K10829; EC 7.2.2.16]
- yadT (SF0150): vitamin B12-transporter protein BtuF [K06858]
- btuC (SF1520): vtamin B12-transporter permease [K06073]
- btuD (SF1522): vitamin B12-transporter ATPase [K06074; EC 7.6.2.8]
- yebL (SF1868): adhesin [K09815]
- znuC (SF1867): high-affinity zinc ABC transporter ATPase [K09817; EC 7.2.2.20]
- sitA (SF1365): iron ABC transporter substrate-binding protein [K11604]
- sitC (SF1363): iron ABC transporter permease [K11605]
- sitD (SF1362): iron transporter inner membrane protein [K11606]
- sitB (SF1364): iron ABC transporter ATP-binding protein [K11607]
- SF2916: ABC transporter ATP-binding protein [K16786; EC 7.-.-.-]
- SF2917: ABC transporter ATP-binding protein [K16787; EC 7.-.-.-]
- ydeY (SF1584): autoinducer 2 ABC transporter permease LsrC [K10556]
- ydeZ (SF1585): autoinducer 2 import system permease LsrD [K10557]
- SF1583: autoinducer 2 ABC transporter ATP-binding protein LsrA [K10558]
- ycfU (SF1120): outer membrane-specific lipoprotein transporter subunit LolC [K09808]
- ycfW (SF1122): outer membrane-specific lipoprotein transporter subunit LolE [K09808]
- lolD (SF1121): lipoprotein transporter ATP-binding subunit [K09810; EC 7.6.2.-]
- ccmD (SF2282): heme exporter protein C [K02196]
- ccmC (SF2283): heme exporter protein C [K02195]
- ccmB (SF2284): heme exporter protein B [K02194]
- ccmA (SF2285): cytochrome c biogenesis protein CcmA [K02193; EC 7.6.2.5]
- SF3027: hypothetical protein [K07091]
- yjgP (SF4228): lipopolysaccharide ABC transporter permease LptF [K07091]
- SF3026: hypothetical protein [K11720]
- yjgQ (SF4227): lipopolysaccharide ABC transporter permease [K11720]
- yhbG (SF3241): ABC transporter ATP-binding protein [K06861; EC 7.5.2.5]
- ftsX (SF3480): cell division ABC transporter subunit FtsX [K09811]
- ftsE (SF3481): cell division protein FtsE [K09812]
- msbA (SF0910): lipid transporter ATP-binding/permease [K11085; EC 7.5.2.6]
- mdlA (SF0393): multidrug transporter membrane protein\ATP-binding protein [K18889]
- mdlB (SF0394): multidrug transporter membrane protein\ATP-binding protein [K18890]
- cydC (SF0845): cysteine/glutathione ABC transporter membrane/ATP-binding protein [K16012]
- cydD (SF0846): cysteine/glutathione ABC transporter membrane/ATP-binding protein [K16013]
- ybjZ (SF0839): macrolide transporter ATP-binding/permease [K05685; EC 7.6.2.-]
- yojI (SF2295): multidrug transporter membrane protein-binding protein [K06159]
